One subsystem of Path2Models BMID000000140524, a genome-scale metabolic model of Chitinophaga pinensis (strain ATCC 43595 / DSM 2588 / NCIB 11800 / UQM 2034): 3 reactions and 6 genes.
The model assigns no subsystems; reactions are grouped by the KEGG pathway of their KEGG reaction, so a group may be only a fragment of its pathway. Arrows are two-way because the pipeline did not curate directions.

1. L-Phenylalanine:2-oxoglutarate aminotransferase, EC 2.6.1.1, 2.6.1.24, 2.6.1.42, 2.6.1.5, 2.6.1.57, 2.6.1.58, 2.6.1.60, 2.6.1.7, 2.6.1.9
   2-oxoglutarate + L-phenylalanine ⇌ keto-phenylpyruvate + L-glutamate  (intracellular)
   Genes: Cpin_0082 or Cpin_1819 or Cpin_0615 or Cpin_1646 or Cpin_6257 or MetaCyc_GHYR_1691_MONOMER

2. L-phenylalanine:pyruvate aminotransferase, EC 2.6.1.58
   pyruvate + L-phenylalanine ⇌ keto-phenylpyruvate + L-alanine zwitterion  (intracellular)
   Genes: Cpin_0082 or Cpin_0615 or Cpin_1646 or Cpin_1819 or Cpin_6257

3. (S)-2-Amino-6-oxohexanoate hydro-lyase (spontaneous), EC 1.4.1.18
   H(+) + H2O + L-1-piperideine-6-carboxylate ⇌ allysine zwitterion  (intracellular)

Subsystem: Tropane, piperidine and pyridine alkaloid biosynthesis